2702.194 (emmamglass/Gardnerella_Pangenome): Transport
Organism: Gardnerella vaginalis
43 reactions.
The model file names no subsystems; reactions are grouped by the subsystem or pathway that their identifiers have in BiGG, VMH, KEGG or MetaCyc, so a group may be only a fragment of its pathway.

1. Cotransport of L-histidine and H+ (rxn44825_c)
   2 H+ [extracellular] + 2 L-Histidine [extracellular] <-> 2 H+ [cytosol] + 2 L-Histidine [cytosol]

2. rxn11327 (rxn11327_c)
   Histidine [extracellular] + H+ [extracellular] <-> H+ [cytosol] + L-Histidine [cytosol]

3. Transport of dethiobiotin, mitochondrial (rxn13121_c)
   Dethiobiotin [extracellular] <-> Dethiobiotin [cytosol]

4. NADH dehydrogenase (ubiquinone-8 & 3.5 protons) (rxn13927_c)
   10 Ubiquinone-8 [extracellular] + 10 NADH [cytosol] + 45 H+ [extracellular] <-> 10 Ubiquinol-8 [cytosol] + 10 NAD [cytosol] + 35 H+ [cytosol]

5. sodium proton antiporter (H:NA is 1.5) (periplasm) (rxn08982_c)
   2 Na+ [extracellular] + 3 H+ [extracellular] <-> 2 Na+ [cytosol] + 3 H+ [cytosol]

6. magnesium (Mg+2) transport in/out via proton antiport (periplasm) (rxn08921_c)
   Mg [extracellular] + 2 H+ [extracellular] <-> 2 H+ [cytosol] + Mg [cytosol]

7. MAN6P transport in/out via proton symport (rxn05676_c)
   D-mannose-6-phosphate [extracellular] + H+ [extracellular] <-> H+ [cytosol] + D-mannose-6-phosphate [cytosol]

8. Mannose-6-phosphate transport via phosphate antiport (periplasm) (rxn08879_c)
   2 Phosphate [extracellular] + D-mannose-6-phosphate [extracellular] <-> 2 Phosphate [cytosol] + D-mannose-6-phosphate [cytosol]

9. calcium (Ca+2) transport out via proton antiport (periplasm) (rxn08185_c), EC 2.A.19.-.-
   Ca2+ [extracellular] + H+ [extracellular] <-> Ca2+ [cytosol] + H+ [cytosol]

10. Co(III) Reductase: S. oneidensis (rxn13679_c)
   methymenaquinol 7 [extracellular] + 2 Co3+ [extracellular] <-> methylmenaquinone 7 [cytosol] + 2 H+ [cytosol] + 2 Co2+ [cytosol]

11. cobalt (Co+2) transport via diffusion (extracellular to periplasm) (rxn08241_c)
   Co2+ [extracellular] <-> Co2+ [cytosol]

12. Manganese oxide reductase (rxn13724_c)
   Manganese(IV) oxide [extracellular] + 2 H+ [extracellular] + methymenaquinol 7 [extracellular] <-> 2 H2O [cytosol] + Mn2+ [cytosol] + methylmenaquinone 7 [cytosol]

13. manganese (Mn+2) transport out via proton antiport (periplasm) (rxn08946_c)
   Mn2+ [extracellular] + H+ [extracellular] <-> Mn2+ [cytosol] + H+ [cytosol]

14. Tetrathionate Reductase (rxn13752_c)
   Tetrathionate [extracellular] + methymenaquinol 7 [extracellular] <-> 2 H2S2O3 [cytosol] + methylmenaquinone 7 [cytosol]

15. 3-Methyl-2-oxopentanoate transport, diffusion, mitochondrial (rxn09798_c)
   3MOP [extracellular] <-> 3MOP [cytosol]

16. Transport of 4-methyl-2-oxopentanoate, mitochondrial (rxn13113_c)
   4MOP [extracellular] <-> 4MOP [cytosol]

17. Mitochondrial thiamine pyrophosphate carrier 1 (rxn13096_c)
   TPP [extracellular] <-> TPP [cytosol]

18. Intracellular_FADH2_transport (rxn31570_c)
   FADH2 [extracellular] <-> FADH2 [cytosol]

19. electrogenic potassium:proton antiport (rxn41398_c)
   2 H+ [extracellular] + K+ [extracellular] <-> 2 H+ [cytosol] + K+ [cytosol]

20. Squalene-2,3-epoxide endoplamic reticular transport (rxn09640_c)
   Squalene 2,3-oxide [extracellular] <-> Squalene 2,3-oxide [cytosol]

21. O2  Transport, Endoplasmic Reticulum (rxn09641_c)
   O2 [extracellular] <-> O2 [cytosol]

22. - (rxn32949_c)
   Ubiquinone-8 [extracellular] <-> Ubiquinone-8 [cytosol]

23. Ferric Iron Updtake (Oxidizing), Plasma Membrane (rxn34424_c)
   O2 [extracellular] + 4 H+ [extracellular] + 4 Fe2+ [extracellular] <-> 2 H2O [cytosol] + 4 fe3 [cytosol]

24. Light_rxn_2 (rxn31585_c)
   3 ADP [cytosol] + 3 Phosphate [extracellular] + 14 H+ [extracellular] <-> 3 H2O [cytosol] + 3 ATP [cytosol] + 11 H+ [cytosol]

25. Chloride/Proton Antiport (rxn08233_c)
   2 Cl- [extracellular] + H+ [extracellular] <-> H+ [cytosol] + 2 Cl- [cytosol]

26. Cotransport of L-phenylalanine and H+ (rxn40745_c)
   2 L-Phenylalanine [extracellular] + 2 H+ [extracellular] <-> 2 L-Phenylalanine [cytosol] + 2 H+ [cytosol]

27. Trans-Rxnbwi-115637.Ce.Maizeexp.Tyr_Tyr (rxn05301_c), EC 2.A.3.1.-
   L-Tyrosine [extracellular] + H+ [extracellular] <-> H+ [cytosol] + L-Tyrosine [cytosol]

28. - (rxn32502_c)
   L-Glutamate [extracellular] + L-Proline [extracellular] <-> L-Glutamate [cytosol] + L-Proline [cytosol]

29. L-Valine Transport In Via Sodium Symport (rxn05242_c)
   L-Valine [extracellular] + Na+ [extracellular] <-> L-Valine [cytosol] + Na+ [cytosol]

30. L-Isoleucine Transport In Via Sodium Symport (rxn05241_c)
   L-Isoleucine [extracellular] + Na+ [extracellular] <-> L-Isoleucine [cytosol] + Na+ [cytosol]

31. Asparagine/Na+ symporter (rxn34491_c)
   L-Asparagine [extracellular] + Na+ [extracellular] <-> L-Asparagine [cytosol] + Na+ [cytosol]

32. Cotransport of L-alanine and H+ (rxn47859_c)
   2 L-Alanine [extracellular] + 2 H+ [extracellular] <-> 2 L-Alanine [cytosol] + 2 H+ [cytosol]

33. Aspartate:Na+ symporter (rxn34357_c)
   L-Aspartate [extracellular] + Na+ [extracellular] <-> L-Aspartate [cytosol] + Na+ [cytosol]

34. L-threonine  via sodium symport (periplasm) (rxn09306_c)
   L-Threonine [extracellular] + Na+ [extracellular] <-> L-Threonine [cytosol] + Na+ [cytosol]

35. tryptophan uptake (rxn05222_c)
   L-Tryptophan [extracellular] <-> L-Tryptophan [cytosol]

36. Cotransport of L-methionine and H+ (rxn47471_c)
   2 L-Methionine [extracellular] + 2 H+ [extracellular] <-> 2 L-Methionine [cytosol] + 2 H+ [cytosol]

37. Cotransport of L-cysteine and H+ (rxn47074_c)
   2 H+ [extracellular] + 2 L-Cysteine [extracellular] <-> 2 H+ [cytosol] + 2 L-Cysteine [cytosol]

38. Cotransport of L-serine and H+ (rxn42988_c)
   2 L-Serine [extracellular] + 2 H+ [extracellular] <-> 2 L-Serine [cytosol] + 2 H+ [cytosol]

39. sodium independent glutamine/arginine exchange (rxn27379_c)
   L-Arginine [extracellular] + L-Glutamine [extracellular] <-> L-Arginine [cytosol] + L-Glutamine [cytosol]

40. glucose transport via diffusion (extracellular to periplasm) (rxn08617_c)
   D-Glucose [extracellular] <-> D-Glucose [cytosol]

41. Cotransport of L-leucine and H+ (rxn46214_c)
   2 H+ [extracellular] + 2 L-Leucine [extracellular] <-> 2 H+ [cytosol] + 2 L-Leucine [cytosol]

42. L-lysine transport via diffusion (extracellular to periplasm) (rxn08856_c)
   L-Lysine [extracellular] <-> L-Lysine [cytosol]

43. Cotransport of L-glycine and H+ (rxn42058_c)
   2 Glycine [extracellular] + 2 H+ [extracellular] <-> 2 Glycine [cytosol] + 2 H+ [cytosol]